Pathway: Metabolic pathways - Bathymodiolus thermophilus thioautotrophic gill symbiont (part 3 of 5)
KEGG pathway bthg01100
Organism: Bathymodiolus thermophilus thioautotrophic gill symbiont (Prokaryotes > Bacteria > other Gammaproteobacteria > unclassified Gammaproteobacteria)
Derived from the reference map by orthology, which does not show that the pathway is active here.

## Citrate cycle (TCA cycle, Krebs cycle) (module M00009, partly present)
5) [Dihydrolipoyllysine-residue succinyltransferase] S-succinyldihydrolipoyllysine => Succinyl-CoA + Enzyme N6-(dihydrolipoyl)lysine. Reaction R02570. No gene is listed for this step.
6) Enzyme N6-(dihydrolipoyl)lysine <=> Enzyme N6-(lipoyl)lysine. Enzyme N6-(dihydrolipoyl)lysine + NAD+ <=> Enzyme N6-(lipoyl)lysine + NADH + H+ (R07618, EC 1.8.1.4). Catalysed by dihydrolipoyl dehydrogenase: MS2017_0234.
7) Succinyl-CoA <=> Succinate. ATP + Succinate + CoA <=> ADP + Orthophosphate + Succinyl-CoA (R00405, EC 6.2.1.5). Catalysed by succinyl-CoA synthetase alpha subunit: MS2017_1882; succinyl-CoA synthetase beta subunit: MS2017_1881.
8) Succinate <=> Fumarate. Reaction R02164. No gene is listed for this step.
9) Fumarate <=> (S)-Malate. (S)-Malate <=> Fumarate + H2O (R01082, EC 4.2.1.2). Catalysed by fumarate hydratase, class I: MS2017_0490.
10) (S)-Malate <=> Oxaloacetate. Reaction R00342 or R00361. No gene is listed for this step.

## KDO2-lipid A biosynthesis, Raetz pathway, LpxL-LpxM type (module M00060, partly present)
1) UDP-N-acetyl-alpha-D-glucosamine <=> UDP-3-O-(3-hydroxytetradecanoyl)-N-acetylglucosamine. (3R)-3-Hydroxytetradecanoyl-[acyl-carrier protein] + UDP-N-acetyl-alpha-D-glucosamine <=> Acyl-carrier protein + UDP-3-O-(3-hydroxytetradecanoyl)-N-acetylglucosamine (R04567, EC 2.3.1.129). Catalysed by UDP-N-acetylglucosamine acyltransferase: MS2017_1013.
2) UDP-3-O-(3-hydroxytetradecanoyl)-N-acetylglucosamine <=> UDP-3-O-(3-hydroxytetradecanoyl)-D-glucosamine. UDP-3-O-(3-hydroxytetradecanoyl)-N-acetylglucosamine + H2O <=> UDP-3-O-(3-hydroxytetradecanoyl)-D-glucosamine + Acetate (R04587, EC 3.5.1.108). Catalysed by UDP-3-O-[3-hydroxymyristoyl] N-acetylglucosamine deacetylase: MS2017_0870.
3) UDP-3-O-(3-hydroxytetradecanoyl)-D-glucosamine <=> UDP-2,3-bis(3-hydroxytetradecanoyl)glucosamine. UDP-3-O-(3-hydroxytetradecanoyl)-D-glucosamine + (3R)-3-Hydroxytetradecanoyl-[acyl-carrier protein] <=> UDP-2,3-bis(3-hydroxytetradecanoyl)glucosamine + Acyl-carrier protein (R04550, EC 2.3.1.191). Catalysed by UDP-3-O-[3-hydroxymyristoyl] glucosamine N-acyltransferase: MS2017_1015.
4) UDP-2,3-bis(3-hydroxytetradecanoyl)glucosamine <=> Lipid X. UDP-2,3-bis(3-hydroxytetradecanoyl)glucosamine + H2O <=> UMP + Lipid X (R04549, EC 3.6.1.54). Catalysed by UDP-2,3-diacylglucosamine hydrolase: MS2017_0317.
5) UDP-2,3-bis(3-hydroxytetradecanoyl)glucosamine + Lipid X <=> Lipid A disaccharide. UDP-2,3-bis(3-hydroxytetradecanoyl)glucosamine + Lipid X <=> UDP + Lipid A disaccharide (R04606, EC 2.4.1.182). Catalysed by lipid-A-disaccharide synthase: MS2017_1980.
6) Lipid A disaccharide <=> 2,3,2'3'-Tetrakis(3-hydroxytetradecanoyl)-D-glucosaminyl-1,6-beta-D-glucosamine 1,4'-bisphosphate. ATP + Lipid A disaccharide <=> ADP + 2,3,2'3'-Tetrakis(3-hydroxytetradecanoyl)-D-glucosaminyl-1,6-beta-D-glucosamine 1,4'-bisphosphate (R04657, EC 2.7.1.130). Catalysed by tetraacyldisaccharide 4'-kinase: MS2017_1718.
7) 2,3,2'3'-Tetrakis(3-hydroxytetradecanoyl)-D-glucosaminyl-1,6-beta-D-glucosamine 1,4'-bisphosphate <=> 3-Deoxy-D-manno-octulosonyl-lipid IV(A). 2,3,2'3'-Tetrakis(3-hydroxytetradecanoyl)-D-glucosaminyl-1,6-beta-D-glucosamine 1,4'-bisphosphate + CMP-3-deoxy-D-manno-octulosonate <=> 3-Deoxy-D-manno-octulosonyl-lipid IV(A) + CMP (R04658, EC 2.4.99.12). Catalysed by 3-deoxy-D-manno-octulosonic-acid transferase: MS2017_1413.
8) 3-Deoxy-D-manno-octulosonyl-lipid IV(A) <=> KDO2-lipid IVA. 3-Deoxy-D-manno-octulosonyl-lipid IV(A) + CMP-3-deoxy-D-manno-octulosonate <=> KDO2-lipid IVA + CMP (R05074, EC 2.4.99.13). Catalysed by 3-deoxy-D-manno-octulosonic-acid transferase: MS2017_1413.
9) KDO2-lipid IVA <=> Lauroyl-KDO2-lipid IV(A). Dodecanoyl-[acyl-carrier protein] + KDO2-lipid IVA <=> Lauroyl-KDO2-lipid IV(A) + Acyl-carrier protein (R05146, EC 2.3.1.241). Catalysed by Kdo2-lipid IVA lauroyltransferase/acyltransferase: MS2017_0438, MS2017_0985.
10) Lauroyl-KDO2-lipid IV(A) <=> KDO2-lipid A. Reaction R05075. No gene is listed for this step.

## Glycolysis (Embden-Meyerhof pathway), glucose => pyruvate (module M00001, partly present)
1) alpha-D-Glucose <=> alpha-D-Glucose 6-phosphate. Reaction R01786 or R02189 or R09085. No gene is listed for this step.
2) alpha-D-Glucose 6-phosphate <=> D-Fructose 6-phosphate (R13199, EC 5.3.1.9). Catalysed by glucose-6-phosphate isomerase: MS2017_1772.
3) D-Fructose 6-phosphate <=> D-Fructose 1,6-bisphosphate. ATP + D-Fructose 6-phosphate <=> ADP + D-Fructose 1,6-bisphosphate (R00756, EC 2.7.1.11). Catalysed by ATP-dependent phosphofructokinase / diphosphate-dependent phosphofructokinase: MS2017_2038.
4) D-Fructose 1,6-bisphosphate <=> Glycerone phosphate + D-Glyceraldehyde 3-phosphate. Reaction R01068 (MS2017_2086), as in step 5 of module M00165.
5) Glycerone phosphate <=> D-Glyceraldehyde 3-phosphate. Reaction R01015 (MS2017_2186), as in step 1 of module M00002.
6) D-Glyceraldehyde 3-phosphate <=> 3-Phospho-D-glyceroyl phosphate. Reaction R01061 (MS2017_2090), as in step 2 of module M00002.
7) 3-Phospho-D-glyceroyl phosphate <=> 3-Phospho-D-glycerate. Reaction R01512 (MS2017_2088), as in step 3 of module M00002.
8) 3-Phospho-D-glycerate <=> 2-Phospho-D-glycerate. Reaction R01518 (MS2017_0130), as in step 4 of module M00002.
9) 2-Phospho-D-glycerate <=> Phosphoenolpyruvate. Reaction R00658 (MS2017_1521), as in step 5 of module M00002.
10) Phosphoenolpyruvate <=> Pyruvate. Reaction R00200 (MS2017_2087), as in step 6 of module M00002.

## Heme biosynthesis, plants and bacteria, glutamate => heme (module M00121, partly present)
1) L-Glutamate <=> L-Glutamyl-tRNA(Glu). tRNA(Glu) + L-Glutamate + ATP <=> L-Glutamyl-tRNA(Glu) + Diphosphate + AMP (R05578, EC 6.1.1.17). Catalysed by glutamyl-tRNA synthetase: MS2017_0853.
2) L-Glutamyl-tRNA(Glu) <=> (S)-4-Amino-5-oxopentanoate. L-Glutamyl-tRNA(Glu) + NADPH + H+ <=> (S)-4-Amino-5-oxopentanoate + tRNA(Glu) + NADP+ (R04109, EC 1.2.1.70). Catalysed by glutamyl-tRNA reductase: MS2017_0619.
3) (S)-4-Amino-5-oxopentanoate <=> 5-Aminolevulinate. 5-Aminolevulinate <=> (S)-4-Amino-5-oxopentanoate (R02272, EC 5.4.3.8). Catalysed by glutamate-1-semialdehyde 2,1-aminomutase: MS2017_1790.
4) 5-Aminolevulinate <=> Porphobilinogen. 2 5-Aminolevulinate <=> Porphobilinogen + 2 H2O (R00036, EC 4.2.1.24). Catalysed by porphobilinogen synthase: MS2017_1424.
5) Porphobilinogen <=> Hydroxymethylbilane. 4 Porphobilinogen + H2O <=> Hydroxymethylbilane + 4 Ammonia (R00084, EC 2.5.1.61). Catalysed by hydroxymethylbilane synthase: MS2017_0506.
6) Hydroxymethylbilane <=> Uroporphyrinogen III. Reaction R03165. No gene is listed for this step.
7) Uroporphyrinogen III <=> Coproporphyrinogen III. Uroporphyrinogen III <=> Coproporphyrinogen III + 4 CO2 (R03197, EC 4.1.1.37). Catalysed by uroporphyrinogen decarboxylase: MS2017_2173.
8) Coproporphyrinogen III <=> Protoporphyrinogen IX. Coproporphyrinogen III + Oxygen <=> Protoporphyrinogen IX + 2 CO2 + 2 H2O (R03220, EC 1.3.3.3). Catalysed by coproporphyrinogen III oxidase: MS2017_1191.
9) Protoporphyrinogen IX <=> Protoporphyrin. Protoporphyrinogen IX + 3 Acceptor <=> Protoporphyrin + 3 Reduced acceptor (R12605, EC 1.3.99.-). Catalysed by protoporphyrinogen IX oxidase: MS2017_0543.
10) Protoporphyrin <=> Heme. Protoporphyrin + Fe2+ <=> Heme + 2 H+ (R00310, EC 4.98.1.1). Catalysed by protoporphyrin/coproporphyrin ferrochelatase: MS2017_1086.

## Riboflavin biosynthesis, plants and bacteria, GTP => riboflavin/FMN/FAD (module M00125, partly present)
1) GTP <=> 2,5-Diamino-6-(5-phospho-D-ribosylamino)pyrimidin-4(3H)-one. GTP + 4 H2O <=> Formate + 2,5-Diamino-6-(5-phospho-D-ribosylamino)pyrimidin-4(3H)-one + 2 Orthophosphate (R00425, EC 3.5.4.25). Catalysed by 3,4-dihydroxy 2-butanone 4-phosphate synthase / GTP cyclohydrolase II: MS2017_1158, MS2017_1168.
2) 2,5-Diamino-6-(5-phospho-D-ribosylamino)pyrimidin-4(3H)-one <=> 5-Amino-6-(5'-phosphoribosylamino)uracil. 2,5-Diamino-6-(5-phospho-D-ribosylamino)pyrimidin-4(3H)-one + H2O <=> 5-Amino-6-(5'-phosphoribosylamino)uracil + Ammonia (R03459, EC 3.5.4.26). Catalysed by diaminohydroxyphosphoribosylaminopyrimidine deaminase / 5-amino-6-(5-phosphoribosylamino)uracil reductase: MS2017_0475.
3) 5-Amino-6-(5'-phosphoribosylamino)uracil <=> 5-Amino-6-(5'-phospho-D-ribitylamino)uracil. 5-Amino-6-(5'-phospho-D-ribitylamino)uracil + NADP+ <=> 5-Amino-6-(5'-phosphoribosylamino)uracil + NADPH + H+ (R03458, EC 1.1.1.193). Catalysed by diaminohydroxyphosphoribosylaminopyrimidine deaminase / 5-amino-6-(5-phosphoribosylamino)uracil reductase: MS2017_0475.
4) 5-Amino-6-(5'-phospho-D-ribitylamino)uracil <=> 5-Amino-6-(1-D-ribitylamino)uracil. Reaction R07280. No gene is listed for this step.
5) New starting compound: D-Ribulose 5-phosphate <=> L-3,4-Dihydroxybutan-2-one 4-phosphate. D-Ribulose 5-phosphate <=> L-3,4-Dihydroxybutan-2-one 4-phosphate + Formate (R07281, EC 4.1.99.12). Catalysed by 3,4-dihydroxy 2-butanone 4-phosphate synthase / GTP cyclohydrolase II: MS2017_1158, MS2017_1168.
6) 5-Amino-6-(1-D-ribitylamino)uracil + L-3,4-Dihydroxybutan-2-one 4-phosphate <=> 6,7-Dimethyl-8-(D-ribityl)lumazine. 5-Amino-6-(1-D-ribitylamino)uracil + L-3,4-Dihydroxybutan-2-one 4-phosphate <=> 6,7-Dimethyl-8-(D-ribityl)lumazine + 2 H2O + Orthophosphate (R04457, EC 2.5.1.78). Catalysed by 6,7-dimethyl-8-ribityllumazine synthase: MS2017_1157, MS2017_1167.
7) 6,7-Dimethyl-8-(D-ribityl)lumazine <=> Riboflavin. 2 6,7-Dimethyl-8-(D-ribityl)lumazine <=> Riboflavin + 5-Amino-6-(1-D-ribitylamino)uracil (R00066, EC 2.5.1.9). Catalysed by riboflavin synthase: MS2017_1169.
8) Riboflavin <=> FMN. ATP + Riboflavin <=> ADP + FMN (R00549, EC 2.7.1.26). Catalysed by riboflavin kinase / FMN adenylyltransferase: MS2017_0031.
9) FMN <=> FAD. ATP + FMN <=> Diphosphate + FAD (R00161, EC 2.7.7.2). Catalysed by riboflavin kinase / FMN adenylyltransferase: MS2017_0031.

## Photorespiration (module M00532, partly present)
1) D-Ribulose 1,5-bisphosphate <=> 2-Phosphoglycolate + 3-Phospho-D-glycerate. D-Ribulose 1,5-bisphosphate + Oxygen <=> 3-Phospho-D-glycerate + 2-Phosphoglycolate (R03140, EC 4.1.1.39). Catalysed by ribulose-bisphosphate carboxylase large chain: MS2017_0658; ribulose-bisphosphate carboxylase small chain: MS2017_0659.
2) 2-Phosphoglycolate <=> Glycolate. 2-Phosphoglycolate + H2O <=> Glycolate + Orthophosphate (R01334, EC 3.1.3.18). Catalysed by phosphoglycolate phosphatase: MS2017_1962.
3) Glycolate + Oxygen <=> Glyoxylate + Hydrogen peroxide (R00475, EC 1.1.3.15). Catalysed by glycolate dehydrogenase FAD-linked subunit: MS2017_1632; glycolate dehydrogenase iron-sulfur subunit: MS2017_1622.
4) Hydrogen peroxide => Oxygen. Reaction R00009. No gene is listed for this step.
5) From the product of step 3: Glyoxylate + L-Glutamate <=> 2-Oxoglutarate + Glycine. Glycine + 2-Oxoglutarate <=> Glyoxylate + L-Glutamate (R00372, EC 2.6.1.44). Catalysed by alanine-glyoxylate transaminase / serine-glyoxylate transaminase / serine-pyruvate transaminase: MS2017_1636.
  Alternative to step 5: Glyoxylate <=> Glycine. L-Alanine + Glyoxylate <=> Pyruvate + Glycine (R00369, EC 2.6.1.44). Catalysed by alanine-glyoxylate transaminase / serine-glyoxylate transaminase / serine-pyruvate transaminase: MS2017_1636.
6) Glycine <=> L-Serine. 5,10-Methylenetetrahydrofolate + Glycine + H2O <=> Tetrahydrofolate + L-Serine (R00945, EC 2.1.2.1). Catalysed by glycine hydroxymethyltransferase: MS2017_0906, MS2017_1702.
7) L-Serine + Glyoxylate <=> Hydroxypyruvate + Glycine (R00588, EC 2.6.1.45). Catalysed by alanine-glyoxylate transaminase / serine-glyoxylate transaminase / serine-pyruvate transaminase: MS2017_1636.
8) Hydroxypyruvate <=> D-Glycerate. Reaction R01388 or R01392. No gene is listed for this step.
9) D-Glycerate <=> 3-Phospho-D-glycerate. Reaction R01514. No gene is listed for this step.
10) From the product of step 7: Glycine <=> Ammonia. Reaction R01221 (MS2017_1661, MS2017_0234, MS2017_0314, MS2017_0315), as in step 4 of module M00621.

## Methionine biosynthesis, aspartate => homoserine => methionine (module M00017, partly present)
1) L-Aspartate <=> 4-Phospho-L-aspartate. Reaction R00480 (MS2017_1135), as in step 1 of module M00016.
2) 4-Phospho-L-aspartate <=> L-Aspartate 4-semialdehyde. Reaction R02291 (MS2017_0250), as in step 2 of module M00016.
3) L-Aspartate 4-semialdehyde <=> L-Homoserine. L-Homoserine + NAD+ <=> L-Aspartate 4-semialdehyde + NADH + H+ (R01773, EC 1.1.1.3). Catalysed by homoserine dehydrogenase: MS2017_0551. Alternatively: L-Homoserine + NADP+ <=> L-Aspartate 4-semialdehyde + NADPH + H+ (R01775, EC 1.1.1.3). Catalysed by homoserine dehydrogenase: MS2017_0551.
4) L-Homoserine <=> O-Succinyl-L-homoserine. Succinyl-CoA + L-Homoserine <=> CoA + O-Succinyl-L-homoserine (R01777, EC 2.3.1.46). Catalysed by homoserine O-succinyltransferase/O-acetyltransferase: MS2017_0033.
5) O-Succinyl-L-homoserine <=> L-Cystathionine. Reaction R03260. No gene is listed for this step.
6) From the product of step 3: L-Homoserine <=> O-Phospho-L-homoserine. Reaction R01771. No gene is listed for this step.
7) O-Phospho-L-homoserine <=> L-Cystathionine. Reaction R13363. No gene is listed for this step.
8) L-Cystathionine <=> L-Homocysteine. Reaction R01286. No gene is listed for this step.
9) L-Homocysteine <=> L-Methionine. 5-Methyltetrahydrofolate + L-Homocysteine <=> Tetrahydrofolate + L-Methionine (R00946, EC 2.1.1.13). Catalysed by 5-methyltetrahydrofolate--homocysteine methyltransferase: MS2017_1110. Alternatively: 5-Methyltetrahydropteroyltri-L-glutamate + L-Homocysteine <=> Tetrahydropteroyltri-L-glutamate + L-Methionine (R04405, EC 2.1.1.14). Catalysed by 5-methyltetrahydropteroyltriglutamate--homocysteine methyltransferase: MS2017_1694.

## C5 isoprenoid biosynthesis, non-mevalonate pathway (module M00096, partly present)
1) D-Glyceraldehyde 3-phosphate + Pyruvate <=> 1-Deoxy-D-xylulose 5-phosphate. Pyruvate + D-Glyceraldehyde 3-phosphate <=> 1-Deoxy-D-xylulose 5-phosphate + CO2 (R05636, EC 2.2.1.7). Catalysed by 1-deoxy-D-xylulose-5-phosphate synthase: MS2017_1463.
2) 1-Deoxy-D-xylulose 5-phosphate <=> 2-C-Methyl-D-erythritol 4-phosphate. 2-C-Methyl-D-erythritol 4-phosphate + NADP+ <=> 1-Deoxy-D-xylulose 5-phosphate + NADPH + H+ (R05688, EC 1.1.1.267). Catalysed by 1-deoxy-D-xylulose-5-phosphate reductoisomerase: MS2017_0067.
3) 2-C-Methyl-D-erythritol 4-phosphate <=> 4-(Cytidine 5'-diphospho)-2-C-methyl-D-erythritol. 2-C-Methyl-D-erythritol 4-phosphate + CTP <=> 4-(Cytidine 5'-diphospho)-2-C-methyl-D-erythritol + Diphosphate (R05633, EC 2.7.7.60). Catalysed by 2-C-methyl-D-erythritol 4-phosphate cytidylyltransferase: MS2017_0581.
4) 4-(Cytidine 5'-diphospho)-2-C-methyl-D-erythritol <=> 2-Phospho-4-(cytidine 5'-diphospho)-2-C-methyl-D-erythritol. Reaction R05634. No gene is listed for this step.
5) 2-Phospho-4-(cytidine 5'-diphospho)-2-C-methyl-D-erythritol <=> 2-C-Methyl-D-erythritol 2,4-cyclodiphosphate. 2-Phospho-4-(cytidine 5'-diphospho)-2-C-methyl-D-erythritol <=> 2-C-Methyl-D-erythritol 2,4-cyclodiphosphate + CMP (R05637, EC 4.6.1.12). Catalysed by 2-C-methyl-D-erythritol 2,4-cyclodiphosphate synthase: MS2017_0580.
6) 2-C-Methyl-D-erythritol 2,4-cyclodiphosphate <=> 1-Hydroxy-2-methyl-2-butenyl 4-diphosphate. 2-C-Methyl-D-erythritol 2,4-cyclodiphosphate + 2 Reduced ferredoxin <=> 1-Hydroxy-2-methyl-2-butenyl 4-diphosphate + H2O + 2 Oxidized ferredoxin (R08689, EC 1.17.7.1). Catalysed by (E)-4-hydroxy-3-methylbut-2-enyl-diphosphate synthase: MS2017_1465. Alternatively: 1-Hydroxy-2-methyl-2-butenyl 4-diphosphate + H2O + Oxidized flavodoxin <=> 2-C-Methyl-D-erythritol 2,4-cyclodiphosphate + Reduced flavodoxin (R10859, EC 1.17.7.3). Catalysed by (E)-4-hydroxy-3-methylbut-2-enyl-diphosphate synthase: MS2017_1465.
7) 1-Hydroxy-2-methyl-2-butenyl 4-diphosphate <=> Isopentenyl diphosphate. 1-Hydroxy-2-methyl-2-butenyl 4-diphosphate + 2 Reduced ferredoxin + 2 H+ <=> Isopentenyl diphosphate + 2 Oxidized ferredoxin + H2O (R05884, EC 1.17.7.4). Catalysed by 4-hydroxy-3-methylbut-2-en-1-yl diphosphate reductase: MS2017_2179.
8) Isopentenyl diphosphate <=> Dimethylallyl diphosphate. Reaction R01123. No gene is listed for this step.

## Siroheme biosynthesis, glutamyl-tRNA => siroheme (module M00846, partly present)
1) L-Glutamyl-tRNA(Glu) <=> (S)-4-Amino-5-oxopentanoate. Reaction R04109 (MS2017_0619), as in step 2 of module M00121.
2) (S)-4-Amino-5-oxopentanoate <=> 5-Aminolevulinate. Reaction R02272 (MS2017_1790), as in step 3 of module M00121.
3) 5-Aminolevulinate <=> Porphobilinogen. Reaction R00036 (MS2017_1424), as in step 4 of module M00121.
4) Porphobilinogen <=> Hydroxymethylbilane. Reaction R00084 (MS2017_0506), as in step 5 of module M00121.
5) Hydroxymethylbilane <=> Uroporphyrinogen III. Reaction R03165. No gene is listed for this step.
6) Uroporphyrinogen III <=> Precorrin 2. 2 S-Adenosyl-L-methionine + Uroporphyrinogen III <=> 2 S-Adenosyl-L-homocysteine + Precorrin 2 (R03194, EC 2.1.1.107). Catalysed by uroporphyrin-III C-methyltransferase / precorrin-2 dehydrogenase / sirohydrochlorin ferrochelatase: MS2017_0398.
7) Precorrin 2 <=> Sirohydrochlorin. Precorrin 2 + NAD+ <=> Sirohydrochlorin + NADH + H+ (R03947, EC 1.3.1.76). Catalysed by uroporphyrin-III C-methyltransferase / precorrin-2 dehydrogenase / sirohydrochlorin ferrochelatase: MS2017_0398.
8) Sirohydrochlorin <=> Siroheme. Siroheme + 2 H+ <=> Fe2+ + Sirohydrochlorin (R02864, EC 4.99.1.4). Catalysed by uroporphyrin-III C-methyltransferase / precorrin-2 dehydrogenase / sirohydrochlorin ferrochelatase: MS2017_0398.

## De novo pyrimidine biosynthesis, glutamine (+ PRPP) => UMP (module M00051, partly present)
1) L-Glutamine <=> Carbamoyl phosphate. 2 ATP + L-Glutamine + HCO3- + H2O <=> 2 ADP + Orthophosphate + L-Glutamate + Carbamoyl phosphate (R00575, EC 6.3.5.5). Catalysed by carbamoyl-phosphate synthase large subunit: MS2017_1754; carbamoyl-phosphate synthase small subunit: MS2017_1756.
2) Carbamoyl phosphate <=> N-Carbamoyl-L-aspartate. Carbamoyl phosphate + L-Aspartate <=> Orthophosphate + N-Carbamoyl-L-aspartate (R01397, EC 2.1.3.2). Catalysed by aspartate carbamoyltransferase catalytic subunit: MS2017_0089.
3) N-Carbamoyl-L-aspartate <=> (S)-Dihydroorotate. (S)-Dihydroorotate + H2O <=> N-Carbamoyl-L-aspartate (R01993, EC 3.5.2.3). Catalysed by dihydroorotase: MS2017_0022.
4) (S)-Dihydroorotate <=> Orotate. (S)-Dihydroorotate + NAD+ <=> Orotate + H+ + NADH (R01869, EC 1.3.1.14). Catalysed by dihydroorotate dehydrogenase electron transfer subunit: MS2017_0346; dihydroorotate dehydrogenase (NAD+) catalytic subunit: MS2017_0011.
5) Orotate + 5-Phospho-alpha-D-ribose 1-diphosphate <=> Orotidine 5'-phosphate. Orotidine 5'-phosphate + Diphosphate <=> Orotate + 5-Phospho-alpha-D-ribose 1-diphosphate (R01870, EC 2.4.2.10). Catalysed by orotate phosphoribosyltransferase: MS2017_0177.
6) Orotidine 5'-phosphate <=> UMP. Orotidine 5'-phosphate <=> UMP + CO2 (R00965, EC 4.1.1.23). Catalysed by orotidine-5'-phosphate decarboxylase: MS2017_1256.

## Ubiquinone biosynthesis, prokaryotes, chorismate (+ polyprenyl-PP) => ubiquinol (module M00117, partly present)
1) Chorismate <=> 4-Hydroxybenzoate. 4-Hydroxybenzoate + Pyruvate <=> Chorismate (R01302, EC 4.1.3.40). Catalysed by chorismate lyase: MS2017_0286.
2) 4-Hydroxybenzoate + all-trans-Polyprenyl diphosphate <=> 4-Hydroxy-3-polyprenylbenzoate. all-trans-Polyprenyl diphosphate + 4-Hydroxybenzoate <=> 4-Hydroxy-3-polyprenylbenzoate + Diphosphate (R05000, EC 2.5.1.39). Catalysed by 4-hydroxybenzoate polyprenyltransferase: MS2017_2074.
3) 4-Hydroxy-3-polyprenylbenzoate <=> 2-Polyprenylphenol. Reaction R04985. No gene is listed for this step.
4) 2-Polyprenylphenol <=> 2-Polyprenyl-6-hydroxyphenol. 2-Polyprenylphenol + NADPH + H+ + Oxygen <=> 2-Polyprenyl-6-hydroxyphenol + NADP+ + H2O (R08768, EC 1.14.13.240). Catalysed by 2-polyprenylphenol 6-hydroxylase: MS2017_0208.
5) 2-Polyprenyl-6-hydroxyphenol <=> 2-Polyprenyl-6-methoxyphenol. 2-Polyprenyl-6-hydroxyphenol + S-Adenosyl-L-methionine <=> 2-Polyprenyl-6-methoxyphenol + S-Adenosyl-L-homocysteine (R08769, EC 2.1.1.222). Catalysed by 2-polyprenyl-6-hydroxyphenyl methylase / 3-demethylubiquinone-9 3-methyltransferase: MS2017_0945.
6) 2-Polyprenyl-6-methoxyphenol <=> 2-Methoxy-6-all-trans-polyprenyl-1,4-benzoquinol. Reaction R12658. No gene is listed for this step.
7) 2-Methoxy-6-all-trans-polyprenyl-1,4-benzoquinol <=> 5-Methoxy-2-methyl-3-(all-trans-polyprenyl)benzene-1,4-diol. S-Adenosyl-L-methionine + 2-Methoxy-6-all-trans-polyprenyl-1,4-benzoquinol <=> S-Adenosyl-L-homocysteine + 5-Methoxy-2-methyl-3-(all-trans-polyprenyl)benzene-1,4-diol (R09737, EC 2.1.1.201). Catalysed by demethylmenaquinone methyltransferase / 2-methoxy-6-polyprenyl-1,4-benzoquinol methylase: MS2017_0114.
8) 5-Methoxy-2-methyl-3-(all-trans-polyprenyl)benzene-1,4-diol <=> 3-Demethylubiquinol. Reaction R12067. No gene is listed for this step.
9) 3-Demethylubiquinol <=> Ubiquinol. S-Adenosyl-L-methionine + 3-Demethylubiquinol <=> S-Adenosyl-L-homocysteine + Ubiquinol (R12657, EC 2.1.1.64). Catalysed by 2-polyprenyl-6-hydroxyphenyl methylase / 3-demethylubiquinone-9 3-methyltransferase: MS2017_0945.

## Pyridoxal phosphate biosynthesis, erythrose-4P => pyridoxal-P (module M00124, partly present)
1) D-Erythrose 4-phosphate <=> 4-Phospho-D-erythronate. Reaction R01825. No gene is listed for this step.
2) 4-Phospho-D-erythronate <=> 2-Oxo-3-hydroxy-4-phosphobutanoate. 4-Phospho-D-erythronate + NAD+ <=> 2-Oxo-3-hydroxy-4-phosphobutanoate + NADH + H+ (R04210, EC 1.1.1.290). Catalysed by erythronate-4-phosphate dehydrogenase: MS2017_0687.
3) 2-Oxo-3-hydroxy-4-phosphobutanoate <=> O-Phospho-4-hydroxy-L-threonine. O-Phospho-4-hydroxy-L-threonine + 2-Oxoglutarate <=> 2-Oxo-3-hydroxy-4-phosphobutanoate + L-Glutamate (R05085, EC 2.6.1.52). Catalysed by phosphoserine aminotransferase: MS2017_0919.
4) O-Phospho-4-hydroxy-L-threonine <=> 2-Amino-3-oxo-4-phosphonooxybutyrate. O-Phospho-4-hydroxy-L-threonine + NAD+ <=> 2-Amino-3-oxo-4-phosphonooxybutyrate + NADH + H+ (R05681, EC 1.1.1.262). Catalysed by 4-hydroxythreonine-4-phosphate dehydrogenase: MS2017_1022.
5) 2-Amino-3-oxo-4-phosphonooxybutyrate <=> 3-Amino-2-oxopropyl phosphate. 2-Amino-3-oxo-4-phosphonooxybutyrate <=> 3-Amino-2-oxopropyl phosphate + CO2 (R07406, EC 1.1.1.262). Catalysed by 4-hydroxythreonine-4-phosphate dehydrogenase: MS2017_1022.
6) 3-Amino-2-oxopropyl phosphate <=> Pyridoxine phosphate. 3-Amino-2-oxopropyl phosphate + 1-Deoxy-D-xylulose 5-phosphate <=> Pyridoxine phosphate + Orthophosphate + 2 H2O (R05838, EC 2.6.99.2). Catalysed by pyridoxine 5-phosphate synthase: MS2017_0940.
7) Pyridoxine phosphate <=> Pyridoxal phosphate. Pyridoxine phosphate + Oxygen <=> Hydrogen peroxide + Pyridoxal phosphate (R00278, EC 1.4.3.5). Catalysed by pyridoxamine 5'-phosphate oxidase: MS2017_0854.

## Thiamine biosynthesis, prokaryotes, AIR (+ DXP/glycine) => TMP/TPP (module M00895, partly present)
1) Sulfur-carrier protein <=> Adenylyl-[sulfur-carrier protein]. Reaction R07459. No gene is listed for this step.
2) Adenylyl-[sulfur-carrier protein] <=> Thiocarboxy-[sulfur-carrier protein]. Reaction R07461. No gene is listed for this step.
3) New starting compound: Glycine <=> Iminoglycine. Glycine + Oxygen <=> Iminoglycine + Hydrogen peroxide (R07463, EC 1.4.3.19). Catalysed by glycine oxidase: MS2017_0760.
4) 1-Deoxy-D-xylulose 5-phosphate + Iminoglycine + Thiocarboxy-[sulfur-carrier protein] <=> 2-[(2R,5Z)-2-Carboxy-4-methylthiazol-5(2H)-ylidene]ethyl phosphate. 1-Deoxy-D-xylulose 5-phosphate + Iminoglycine + Thiocarboxy-[sulfur-carrier protein] <=> 2-[(2R,5Z)-2-Carboxy-4-methylthiazol-5(2H)-ylidene]ethyl phosphate + Sulfur-carrier protein + 2 H2O (R10247, EC 2.8.1.10). Catalysed by thiazole synthase: MS2017_1690.
5) 2-[(2R,5Z)-2-Carboxy-4-methylthiazol-5(2H)-ylidene]ethyl phosphate <=> 2-(2-Carboxy-4-methylthiazol-5-yl)ethyl phosphate. Reaction R09977. No gene is listed for this step.
6) New starting compound: Aminoimidazole ribotide <=> 4-Amino-2-methyl-5-(phosphooxymethyl)pyrimidine. Aminoimidazole ribotide + S-Adenosyl-L-methionine <=> 4-Amino-2-methyl-5-(phosphooxymethyl)pyrimidine + 5'-Deoxyadenosine + L-Methionine + Formate + CO (R03472, EC 4.1.99.17). Catalysed by phosphomethylpyrimidine synthase: MS2017_1423.
7) 4-Amino-2-methyl-5-(phosphooxymethyl)pyrimidine <=> 4-Amino-5-hydroxymethyl-2-methylpyrimidine diphosphate. ATP + 4-Amino-2-methyl-5-(phosphooxymethyl)pyrimidine <=> ADP + 4-Amino-5-hydroxymethyl-2-methylpyrimidine diphosphate (R04509, EC 2.7.4.7). Catalysed by hydroxymethylpyrimidine/phosphomethylpyrimidine kinase: MS2017_0242.
8) 4-Amino-5-hydroxymethyl-2-methylpyrimidine diphosphate + 2-(2-Carboxy-4-methylthiazol-5-yl)ethyl phosphate <=> Thiamin monophosphate. 4-Amino-5-hydroxymethyl-2-methylpyrimidine diphosphate + 2-(2-Carboxy-4-methylthiazol-5-yl)ethyl phosphate <=> Thiamin monophosphate + Diphosphate + CO2 (R10712, EC 2.5.1.3). Catalysed by thiamine-phosphate pyrophosphorylase: MS2017_2052.
9) Thiamin monophosphate <=> Thiamin diphosphate. ATP + Thiamin monophosphate <=> ADP + Thiamin diphosphate (R00617, EC 2.7.4.16). Catalysed by thiamine-monophosphate kinase: MS2017_1397.

## Guanine ribonucleotide biosynthesis, IMP => GDP,GTP (module M00050, partly present)
1) IMP <=> Xanthosine 5'-phosphate. IMP + NAD+ + H2O <=> Xanthosine 5'-phosphate + NADH + H+ (R01130, EC 1.1.1.205). Catalysed by IMP dehydrogenase: MS2017_1147.
2) Xanthosine 5'-phosphate <=> GMP. ATP + Xanthosine 5'-phosphate + Ammonia <=> AMP + Diphosphate + GMP (R01230, EC 6.3.5.2). Catalysed by GMP synthase (glutamine-hydrolysing): MS2017_0332. Alternatively: ATP + Xanthosine 5'-phosphate + L-Glutamine + H2O <=> AMP + Diphosphate + GMP + L-Glutamate (R01231, EC 6.3.5.2). Catalysed by GMP synthase (glutamine-hydrolysing): MS2017_0332.
3) GMP <=> GDP. ATP + GMP <=> ADP + GDP (R00332, EC 2.7.4.8). Catalysed by guanylate kinase: MS2017_1010.
4) GDP <=> GTP. Reaction R00330. No gene is listed for this step.

## Deoxyribonucleotide biosynthesis, ADP/GDP/CDP/UDP => dATP/dGTP/dCTP/dUTP (module M00053, partly present)
1) ADP <=> dADP. dADP + Thioredoxin disulfide + H2O <=> Thioredoxin + ADP (R02017, EC 1.17.4.1). Catalysed by ribonucleoside-diphosphate reductase alpha chain: MS2017_1053; ribonucleoside-diphosphate reductase beta chain: MS2017_1050.
2) dADP <=> dATP. Reaction R01137. No gene is listed for this step.
3) New starting compound: GDP <=> dGDP. dGDP + Thioredoxin disulfide + H2O <=> GDP + Thioredoxin (R02019, EC 1.17.4.1). Catalysed by ribonucleoside-diphosphate reductase alpha chain: MS2017_1053; ribonucleoside-diphosphate reductase beta chain: MS2017_1050.
4) dGDP <=> dGTP. Reaction R01857. No gene is listed for this step.
5) New starting compound: CDP <=> dCDP. dCDP + Thioredoxin disulfide + H2O <=> Thioredoxin + CDP (R02024, EC 1.17.4.1). Catalysed by ribonucleoside-diphosphate reductase alpha chain: MS2017_1053; ribonucleoside-diphosphate reductase beta chain: MS2017_1050.
6) dCDP <=> dCTP. Reaction R02326. No gene is listed for this step.
7) New starting compound: UDP <=> dUDP. dUDP + Thioredoxin disulfide + H2O <=> Thioredoxin + UDP (R02018, EC 1.17.4.1). Catalysed by ribonucleoside-diphosphate reductase alpha chain: MS2017_1053; ribonucleoside-diphosphate reductase beta chain: MS2017_1050.
8) dUDP <=> dUTP. Reaction R02331. No gene is listed for this step.

## Pantothenate biosynthesis, valine/L-aspartate => pantothenate (module M00119, partly present)
1) L-Valine <=> 3-Methyl-2-oxobutanoic acid. Reaction R01214 (MS2017_1134), as in step 5 of module M00019.
2) 3-Methyl-2-oxobutanoic acid <=> 2-Dehydropantoate. 5,10-Methylenetetrahydrofolate + 3-Methyl-2-oxobutanoic acid + H2O <=> Tetrahydrofolate + 2-Dehydropantoate (R01226, EC 2.1.2.11). Catalysed by 3-methyl-2-oxobutanoate hydroxymethyltransferase: MS2017_1406.
3) 2-Dehydropantoate <=> (R)-Pantoate. Reaction R02472. No gene is listed for this step.
4) New starting compound: L-Aspartate <=> beta-Alanine. L-Aspartate <=> beta-Alanine + CO2 (R00489, EC 4.1.1.11). Catalysed by aspartate 1-decarboxylase: MS2017_1724.
5) (R)-Pantoate + beta-Alanine <=> Pantothenate. ATP + (R)-Pantoate + beta-Alanine <=> AMP + Diphosphate + Pantothenate (R02473, EC 6.3.2.1). Catalysed by pantoate--beta-alanine ligase: MS2017_1399.

## Adenine ribonucleotide degradation, AMP => Urate (module M00958, partly present)
1) AMP <=> IMP. Reaction R00181. No gene is listed for this step.
2) IMP <=> Inosine. IMP + H2O <=> Inosine + Orthophosphate (R01126, EC 3.1.3.5, 3.1.3.-). Catalysed by 5'-nucleotidase: MS2017_0712; 5'/3'-nucleotidase: MS2017_0339; GMP/IMP 5'-nucleotidase: MS2017_2009.
3) From the substrate of step 1: AMP <=> Adenosine. AMP + H2O <=> Adenosine + Orthophosphate (R00183, EC 3.1.3.5). Catalysed by 5'-nucleotidase: MS2017_0712; 5'/3'-nucleotidase: MS2017_0339.
4) Adenosine <=> Inosine. Adenosine + H2O <=> Inosine + Ammonia (R01560, EC 3.5.4.4). Catalysed by purine-nucleoside/S-methyl-5'-thioadenosine phosphorylase / adenosine deaminase: MS2017_1584.
5) Inosine <=> Hypoxanthine. Inosine + Orthophosphate <=> Hypoxanthine + alpha-D-Ribose 1-phosphate (R01863, EC 2.4.2.1). Catalysed by purine-nucleoside/S-methyl-5'-thioadenosine phosphorylase / adenosine deaminase: MS2017_1584.
6) Hypoxanthine <=> Xanthine. Reaction R01768 or R01769. No gene is listed for this step.
7) Xanthine <=> Urate. Reaction R02103 or R02107. No gene is listed for this step.
